4-hydroxyphenylacetate degradation in an organism or community that the file does not name
Subsystem of Fluoroquinolone-degrading microbial community (Dengtongchu/Community_gsmm), a genome-scale metabolic model of an organism or community that the file does not name. It holds 5 reactions.
The model file names no subsystems; reactions are grouped by the subsystem or pathway that their identifiers have in BiGG, VMH, KEGG or MetaCyc, so a group may be only a fragment of its pathway.

1. 4h2kpi Lyase, EC 4.1.2.52
   4-Hydroxy-2-ketopimelate → Pyruvate + Succinic semialdehyde  (cytosol)

2. 4 hydroxyphenylacetate 3 monooxygenase FADH2, EC 1.14.14.9
   4 Hydroxyphenylacetic acid C8H8O3 + FADH2 + O2 → 3-4-Dihydroxyphenylacetate + FAD + H2O  (cytosol)

3. 4h2kpi Lyase, EC 4.1.2.52
   4-Hydroxy-2-ketopimelate → Pyruvate + Succinic semialdehyde  (cytosol)

4. 4h2kpi Lyase, EC 4.1.2.52
   4-Hydroxy-2-ketopimelate → Pyruvate + Succinic semialdehyde  (cytosol)

5. 4 hydroxyphenylacetate 3 monooxygenase FADH2, EC 1.14.14.9
   4 Hydroxyphenylacetic acid C8H8O3 + FADH2 + O2 → 3-4-Dihydroxyphenylacetate + FAD + H2O  (cytosol)